Flavobacterium_sp__A33_bc77__testmultiplegenomes_RAST_fbamodel_SEED_model (TheMEMOLab/SalmonMicrobialGenomeAtlas_SMGA): Pyrimidine metabolism
Organism: Flavobacterium sp.
55 reactions and 32 genes.
The model file names no subsystems; reactions are grouped by the subsystem or pathway that their identifiers have in BiGG, VMH, KEGG or MetaCyc, so a group may be only a fragment of its pathway.

1. ATP:CMP phosphotransferase, EC 2.7.4.14, 2.7.4.25
   ATP + CMP + H+ <=> ADP + CDP  (cytosol_0)
   Genes: Flavobacterium_sp._A33_bc77__testmultiplegenomes.RAST.CDS.785

2. 2'-Deoxycytidine diphosphate:oxidized-thioredoxin 2'-oxidoreductase, EC 1.17.4.1
   CDP + trdrd => H2O + dCDP + trdox  (cytosol_0)
   Genes: Flavobacterium_sp._A33_bc77__testmultiplegenomes.RAST.CDS.2198 or Flavobacterium_sp._A33_bc77__testmultiplegenomes.RAST.CDS.2196

3. ATP dCDP phosphotransferase, EC 2.7.4.6
   ATP + dCDP <=> ADP + dCTP  (cytosol_0)
   Genes: Flavobacterium_sp._A33_bc77__testmultiplegenomes.RAST.CDS.3633

4. dCTP:cytidine 5'-phosphotransferase, EC 2.7.1.48
   dCTP + Cytidine <=> CMP + H+ + dCDP  (cytosol_0)
   Genes: Flavobacterium_sp._A33_bc77__testmultiplegenomes.RAST.CDS.1743

5. ATP dCMP phosphotransferase, EC 2.7.4.14, 2.7.4.25
   ATP + H+ + dCMP <=> ADP + dCDP  (cytosol_0)
   Genes: Flavobacterium_sp._A33_bc77__testmultiplegenomes.RAST.CDS.785

6. dCTP:uridine 5'-phosphotransferase, EC 2.7.1.48
   Uridine + dCTP <=> H+ + UMP + dCDP  (cytosol_0)
   Genes: Flavobacterium_sp._A33_bc77__testmultiplegenomes.RAST.CDS.1743

7. dATP:uridine 5'-phosphotransferase, EC 2.7.1.48
   dATP + Uridine <=> H+ + UMP + dADP  (cytosol_0)
   Genes: Flavobacterium_sp._A33_bc77__testmultiplegenomes.RAST.CDS.1743

8. Uridine 5'-monophosphate phosphohydrolase, EC 3.1.3.5
   H2O + UMP => Phosphate + Uridine  (cytosol_0)
   Genes: Flavobacterium_sp._A33_bc77__testmultiplegenomes.RAST.CDS.1641 or (Flavobacterium_sp._A33_bc77__testmultiplegenomes.RAST.CDS.1261 or Flavobacterium_sp._A33_bc77__testmultiplegenomes.RAST.CDS.1260) or Flavobacterium_sp._A33_bc77__testmultiplegenomes.RAST.CDS.2970

9. dTTP:uridine 5'-phosphotransferase, EC 2.7.1.48
   Uridine + TTP => H+ + UMP + dTDP  (cytosol_0)
   Genes: Flavobacterium_sp._A33_bc77__testmultiplegenomes.RAST.CDS.1743

10. dGTP:uridine 5'-phosphotransferase, EC 2.7.1.48
   dGTP + Uridine <=> H+ + UMP + dGDP  (cytosol_0)
   Genes: Flavobacterium_sp._A33_bc77__testmultiplegenomes.RAST.CDS.1743

11. ATP UMP phosphotransferase, EC 2.7.4.14, 2.7.4.22, 2.7.4.4
   ATP + H+ + UMP <=> ADP + UDP  (cytosol_0)
   Genes: Flavobacterium_sp._A33_bc77__testmultiplegenomes.RAST.CDS.2249

12. dUTP:uridine 5'-phosphotransferase, EC 2.7.1.48
   Uridine + dUTP <=> H+ + UMP + dUDP  (cytosol_0)
   Genes: Flavobacterium_sp._A33_bc77__testmultiplegenomes.RAST.CDS.1743

13. ITP:uridine 5'-phosphotransferase, EC 2.7.1.48
   ITP + Uridine <=> H+ + IDP + UMP  (cytosol_0)
   Genes: Flavobacterium_sp._A33_bc77__testmultiplegenomes.RAST.CDS.1743

14. ITP:cytidine 5'-phosphotransferase, EC 2.7.1.48
   ITP + Cytidine <=> CMP + H+ + IDP  (cytosol_0)
   Genes: Flavobacterium_sp._A33_bc77__testmultiplegenomes.RAST.CDS.1743

15. dUTP:cytidine 5'-phosphotransferase, EC 2.7.1.48
   dUTP + Cytidine <=> CMP + H+ + dUDP  (cytosol_0)
   Genes: Flavobacterium_sp._A33_bc77__testmultiplegenomes.RAST.CDS.1743

16. ATP dUDP phosphotransferase, EC 2.7.4.6
   ATP + dUDP <=> ADP + dUTP  (cytosol_0)
   Genes: Flavobacterium_sp._A33_bc77__testmultiplegenomes.RAST.CDS.3633

17. dUTP nucleotidohydrolase, EC 3.6.1.19, 3.6.1.23
   H2O + dUTP => PPi + 2 H+ + dUMP  (cytosol_0)
   Genes: Flavobacterium_sp._A33_bc77__testmultiplegenomes.RAST.CDS.2473

18. ATP dUMP phosphotransferase, EC 2.7.4.4, 2.7.4.9
   ATP + H+ + dUMP <=> ADP + dUDP  (cytosol_0)
   Genes: Flavobacterium_sp._A33_bc77__testmultiplegenomes.RAST.CDS.2647

19. 2 Deoxyuridine 5 monophosphate phosphohydrolase, EC 3.1.3.5
   H2O + dUMP => Phosphate + Deoxyuridine  (cytosol_0)
   Genes: Flavobacterium_sp._A33_bc77__testmultiplegenomes.RAST.CDS.2970 or Flavobacterium_sp._A33_bc77__testmultiplegenomes.RAST.CDS.2970 or (Flavobacterium_sp._A33_bc77__testmultiplegenomes.RAST.CDS.1260 or Flavobacterium_sp._A33_bc77__testmultiplegenomes.RAST.CDS.1261) or Flavobacterium_sp._A33_bc77__testmultiplegenomes.RAST.CDS.1641

20. ATP:deoxyuridine 5'-phosphotransferase, EC 2.7.1.21
   ATP + Deoxyuridine => ADP + H+ + dUMP  (cytosol_0)
   Genes: Flavobacterium_sp._A33_bc77__testmultiplegenomes.RAST.CDS.2259

21. 5,10-Methylenetetrahydrofolate:dUMP C-methyltransferase, EC 2.1.1.45
   5-10-Methylenetetrahydrofolate + dUMP => dTMP + Dihydrofolate  (cytosol_0)
   Genes: Flavobacterium_sp._A33_bc77__testmultiplegenomes.RAST.CDS.2994

22. Thymidylate 5'-phosphohydrolase, EC 3.1.3.35, 3.1.3.5
   H2O + dTMP => Phosphate + Thymidine  (cytosol_0)
   Genes: Flavobacterium_sp._A33_bc77__testmultiplegenomes.RAST.CDS.1641 or (Flavobacterium_sp._A33_bc77__testmultiplegenomes.RAST.CDS.1260 or Flavobacterium_sp._A33_bc77__testmultiplegenomes.RAST.CDS.1261) or Flavobacterium_sp._A33_bc77__testmultiplegenomes.RAST.CDS.2970

23. ATP:thymidine 5'-phosphotransferase, EC 2.7.1.21
   ATP + Thymidine => ADP + H+ + dTMP  (cytosol_0)
   Genes: Flavobacterium_sp._A33_bc77__testmultiplegenomes.RAST.CDS.2259

24. ATP:dTMP phosphotransferase, EC 2.7.4.12, 2.7.4.13, 2.7.4.9
   ATP + H+ + dTMP <=> ADP + dTDP  (cytosol_0)
   Genes: Flavobacterium_sp._A33_bc77__testmultiplegenomes.RAST.CDS.2647

25. ATP dTDP phosphotransferase, EC 2.7.4.6
   ATP + dTDP <=> ADP + TTP  (cytosol_0)
   Genes: Flavobacterium_sp._A33_bc77__testmultiplegenomes.RAST.CDS.3633

26. dTTP:cytidine 5'-phosphotransferase, EC 2.7.1.48
   TTP + Cytidine => CMP + H+ + dTDP  (cytosol_0)
   Genes: Flavobacterium_sp._A33_bc77__testmultiplegenomes.RAST.CDS.1743

27. deoxyuridine:orthophosphate 2-deoxy-D-ribosyltransferase, EC 2.4.2.1, 2.4.2.23, 2.4.2.3
   Phosphate + Deoxyuridine <=> Uracil + deoxyribose-1-phosphate  (cytosol_0)
   Genes: Flavobacterium_sp._A33_bc77__testmultiplegenomes.RAST.CDS.641 or Flavobacterium_sp._A33_bc77__testmultiplegenomes.RAST.CDS.3391

28. UMP diphosphate phospho alpha D ribosyltransferase, EC 2.4.2.9
   Uracil + PRPP => PPi + H+ + UMP  (cytosol_0)
   Genes: Flavobacterium_sp._A33_bc77__testmultiplegenomes.RAST.CDS.2495 and Flavobacterium_sp._A33_bc77__testmultiplegenomes.RAST.CDS.489

29. dGTP:cytidine 5'-phosphotransferase, EC 2.7.1.48
   dGTP + Cytidine <=> CMP + H+ + dGDP  (cytosol_0)
   Genes: Flavobacterium_sp._A33_bc77__testmultiplegenomes.RAST.CDS.1743

30. UTP:uridine 5'-phosphotransferase, EC 2.7.1.48
   UTP + Uridine => UDP + H+ + UMP  (cytosol_0)
   Genes: Flavobacterium_sp._A33_bc77__testmultiplegenomes.RAST.CDS.1743

31. GTP:uridine 5'-phosphotransferase, EC 2.7.1.48
   GTP + Uridine => GDP + H+ + UMP  (cytosol_0)
   Genes: Flavobacterium_sp._A33_bc77__testmultiplegenomes.RAST.CDS.1743

32. ATP:uridine 5'-phosphotransferase, EC 2.7.1.48
   ATP + Uridine => ADP + H+ + UMP  (cytosol_0)
   Genes: Flavobacterium_sp._A33_bc77__testmultiplegenomes.RAST.CDS.1743

33. dATP:cytidine 5'-phosphotransferase, EC 2.7.1.48
   dATP + Cytidine <=> CMP + H+ + dADP  (cytosol_0)
   Genes: Flavobacterium_sp._A33_bc77__testmultiplegenomes.RAST.CDS.1743

34. NADPH oxidized thioredoxin oxidoreductase, EC 1.6.4.5, 1.8.1.9
   NADPH + H+ + trdox <=> NADP + trdrd  (cytosol_0)
   Genes: Flavobacterium_sp._A33_bc77__testmultiplegenomes.RAST.CDS.3418 or Flavobacterium_sp._A33_bc77__testmultiplegenomes.RAST.CDS.3024 or Flavobacterium_sp._A33_bc77__testmultiplegenomes.RAST.CDS.3843

35. 2 Deoxyuridine 5 diphosphate oxidized thioredoxin 2 oxidoreductase, EC 1.17.4.1
   UDP + trdrd => H2O + dUDP + trdox  (cytosol_0)
   Genes: Flavobacterium_sp._A33_bc77__testmultiplegenomes.RAST.CDS.2198 or Flavobacterium_sp._A33_bc77__testmultiplegenomes.RAST.CDS.2196

36. ATP CDP phosphotransferase, EC 2.7.4.6
   ATP + CDP <=> ADP + CTP  (cytosol_0)
   Genes: Flavobacterium_sp._A33_bc77__testmultiplegenomes.RAST.CDS.3633

37. CTP diphosphohydrolase diphosphate forming, EC 3.6.1.-, 3.6.1.65, 3.6.1.8
   H2O + CTP => PPi + CMP + 2 H+  (cytosol_0)
   Genes: Flavobacterium_sp._A33_bc77__testmultiplegenomes.RAST.CDS.1391

38. ATP 2 deoxy 5 hydroxymethylcytidine 5 diphosphate phosphotransferase, EC 2.7.4.6
   ATP + 2'-Deoxy-5-hydroxymethylcytidine-5'-diphosphate => ADP + 2'-Deoxy-5-hydroxymethylcytidine-5'-triphosphate  (cytosol_0)
   Genes: Flavobacterium_sp._A33_bc77__testmultiplegenomes.RAST.CDS.3633

39. 2'-Deoxycytidine 5'-monophosphate phosphohydrolase, EC 3.1.3.-, 3.1.3.5
   H2O + dCMP => Phosphate + Deoxycytidine  (cytosol_0)
   Genes: Flavobacterium_sp._A33_bc77__testmultiplegenomes.RAST.CDS.2970 or (Flavobacterium_sp._A33_bc77__testmultiplegenomes.RAST.CDS.1260 or Flavobacterium_sp._A33_bc77__testmultiplegenomes.RAST.CDS.1261) or Flavobacterium_sp._A33_bc77__testmultiplegenomes.RAST.CDS.1641

40. Deoxycytidine aminohydrolase, EC 3.5.4.14, 3.5.4.5
   H2O + H+ + Deoxycytidine => NH3 + Deoxyuridine  (cytosol_0)
   Genes: Flavobacterium_sp._A33_bc77__testmultiplegenomes.RAST.CDS.3077

41. dCMP aminohydrolase, EC 3.5.4.12
   H2O + H+ + dCMP => NH3 + dUMP  (cytosol_0)
   Genes: Flavobacterium_sp._A33_bc77__testmultiplegenomes.RAST.CDS.2205

42. Orotidine 5 phosphate diphosphate phospho alpha D ribosyl transferase, EC 2.4.2.10
   PRPP + Orotate => PPi + H+ + Orotidylic acid  (cytosol_0)
   Genes: Flavobacterium_sp._A33_bc77__testmultiplegenomes.RAST.CDS.1354

43. orotidine 5 phosphate carboxy lyase UMP forming, EC 4.1.1.23
   H+ + Orotidylic acid => CO2 + UMP  (cytosol_0)
   Genes: Flavobacterium_sp._A33_bc77__testmultiplegenomes.RAST.CDS.3582

44. (S)-Dihydroorotate amidohydrolase, EC 3.5.2.3
   H2O + S-Dihydroorotate <=> H+ + N-Carbamoyl-L-aspartate  (cytosol_0)
   Genes: Flavobacterium_sp._A33_bc77__testmultiplegenomes.RAST.CDS.1471 or Flavobacterium_sp._A33_bc77__testmultiplegenomes.RAST.CDS.2234

45. Cytidine-5'-monophosphate phosphohydrolase, EC 3.1.3.5, 3.1.3.91
   H2O + CMP => Phosphate + Cytidine  (cytosol_0)
   Genes: Flavobacterium_sp._A33_bc77__testmultiplegenomes.RAST.CDS.1641 or (Flavobacterium_sp._A33_bc77__testmultiplegenomes.RAST.CDS.1261 or Flavobacterium_sp._A33_bc77__testmultiplegenomes.RAST.CDS.1260) or Flavobacterium_sp._A33_bc77__testmultiplegenomes.RAST.CDS.2970

46. GTP:cytidine 5'-phosphotransferase, EC 2.7.1.-, 2.7.1.48
   GTP + Cytidine => GDP + CMP + H+  (cytosol_0)
   Genes: Flavobacterium_sp._A33_bc77__testmultiplegenomes.RAST.CDS.1743

47. ATP:cytidine 5'-phosphotransferase, EC 2.7.1.-, 2.7.1.213, 2.7.1.48
   ATP + Cytidine => ADP + CMP + H+  (cytosol_0)
   Genes: Flavobacterium_sp._A33_bc77__testmultiplegenomes.RAST.CDS.1743

48. UTP:cytidine 5'-phosphotransferase, EC 2.7.1.48
   UTP + Cytidine => UDP + CMP + H+  (cytosol_0)
   Genes: Flavobacterium_sp._A33_bc77__testmultiplegenomes.RAST.CDS.1743

49. Cytidine aminohydrolase, EC 3.5.4.5
   H2O + H+ + Cytidine => NH3 + Uridine  (cytosol_0)
   Genes: Flavobacterium_sp._A33_bc77__testmultiplegenomes.RAST.CDS.3077

50. hydrogen carbonate L glutamine amido ligase ADP forming carbamate phosphorylating, EC 6.3.5.5
   H2O + 2 ATP + L-Glutamine + H2CO3 => 2 ADP + Phosphate + L-Glutamate + 2 H+ + Carbamoylphosphate  (cytosol_0)
   Genes: Flavobacterium_sp._A33_bc77__testmultiplegenomes.RAST.CDS.3180 and Flavobacterium_sp._A33_bc77__testmultiplegenomes.RAST.CDS.3472

51. Carbamoyl-phosphate:L-aspartate carbamoyltransferase, EC 2.1.3.2
   L-Aspartate + Carbamoylphosphate => Phosphate + H+ + N-Carbamoyl-L-aspartate  (cytosol_0)
   Genes: Flavobacterium_sp._A33_bc77__testmultiplegenomes.RAST.CDS.490

52. ATP UDP phosphotransferase, EC 2.7.4.6
   ATP + UDP <=> ADP + UTP  (cytosol_0)
   Genes: Flavobacterium_sp._A33_bc77__testmultiplegenomes.RAST.CDS.3633

53. Uridine triphosphate pyrophosphohydrolase, EC 3.6.1.19, 3.6.1.8
   H2O + UTP => PPi + 2 H+ + UMP  (cytosol_0)
   Genes: Flavobacterium_sp._A33_bc77__testmultiplegenomes.RAST.CDS.1391

54. UTP L glutamine amido ligase ADP forming, EC 6.3.4.2
   H2O + ATP + L-Glutamine + UTP => ADP + Phosphate + L-Glutamate + CTP + 2 H+  (cytosol_0)
   Genes: Flavobacterium_sp._A33_bc77__testmultiplegenomes.RAST.CDS.3625

55. UTP:ammonia ligase(ADP-forming), EC 6.3.4.2
   ATP + NH3 + UTP => ADP + Phosphate + CTP + 2 H+  (cytosol_0)
   Genes: Flavobacterium_sp._A33_bc77__testmultiplegenomes.RAST.CDS.3625

Genes: Flavobacterium_sp._A33_bc77__testmultiplegenomes.RAST.CDS.785, Flavobacterium_sp._A33_bc77__testmultiplegenomes.RAST.CDS.3633, Flavobacterium_sp._A33_bc77__testmultiplegenomes.RAST.CDS.1743, Flavobacterium_sp._A33_bc77__testmultiplegenomes.RAST.CDS.2970, Flavobacterium_sp._A33_bc77__testmultiplegenomes.RAST.CDS.1260, Flavobacterium_sp._A33_bc77__testmultiplegenomes.RAST.CDS.1261, Flavobacterium_sp._A33_bc77__testmultiplegenomes.RAST.CDS.1641, Flavobacterium_sp._A33_bc77__testmultiplegenomes.RAST.CDS.3582, Flavobacterium_sp._A33_bc77__testmultiplegenomes.RAST.CDS.2205, Flavobacterium_sp._A33_bc77__testmultiplegenomes.RAST.CDS.1354, Flavobacterium_sp._A33_bc77__testmultiplegenomes.RAST.CDS.1471, Flavobacterium_sp._A33_bc77__testmultiplegenomes.RAST.CDS.2234, Flavobacterium_sp._A33_bc77__testmultiplegenomes.RAST.CDS.1391, Flavobacterium_sp._A33_bc77__testmultiplegenomes.RAST.CDS.2259, Flavobacterium_sp._A33_bc77__testmultiplegenomes.RAST.CDS.2495, Flavobacterium_sp._A33_bc77__testmultiplegenomes.RAST.CDS.489, Flavobacterium_sp._A33_bc77__testmultiplegenomes.RAST.CDS.3625, Flavobacterium_sp._A33_bc77__testmultiplegenomes.RAST.CDS.490, Flavobacterium_sp._A33_bc77__testmultiplegenomes.RAST.CDS.3180, Flavobacterium_sp._A33_bc77__testmultiplegenomes.RAST.CDS.3472, Flavobacterium_sp._A33_bc77__testmultiplegenomes.RAST.CDS.2647, Flavobacterium_sp._A33_bc77__testmultiplegenomes.RAST.CDS.3077, Flavobacterium_sp._A33_bc77__testmultiplegenomes.RAST.CDS.2198, Flavobacterium_sp._A33_bc77__testmultiplegenomes.RAST.CDS.2196, Flavobacterium_sp._A33_bc77__testmultiplegenomes.RAST.CDS.2249, Flavobacterium_sp._A33_bc77__testmultiplegenomes.RAST.CDS.641, Flavobacterium_sp._A33_bc77__testmultiplegenomes.RAST.CDS.3391, Flavobacterium_sp._A33_bc77__testmultiplegenomes.RAST.CDS.2473, Flavobacterium_sp._A33_bc77__testmultiplegenomes.RAST.CDS.3418, Flavobacterium_sp._A33_bc77__testmultiplegenomes.RAST.CDS.3024, Flavobacterium_sp._A33_bc77__testmultiplegenomes.RAST.CDS.3843, Flavobacterium_sp._A33_bc77__testmultiplegenomes.RAST.CDS.2994